Biosynthesis of cofactors - Nocardia yamanashiensis (part 1 of 2)
KEGG pathway nya01240
Organism: Nocardia yamanashiensis (Prokaryotes > Bacteria > Actinomycetota > Nocardia)
Genes are placed on KEGG's reference pathway by orthology. The organism may not use every step.
Class: Pathway map

Heme biosynthesis, plants and bacteria, glutamate => heme (module M00121, complete in this genome):
(1) L-Glutamate => L-Glutamyl-tRNA(Glu). tRNA(Glu) + L-Glutamate + ATP <=> L-Glutamyl-tRNA(Glu) + Diphosphate + AMP (R05578, EC 6.1.1.17). Catalysed by glutamyl-tRNA synthetase: gltX (LTV02_00935), gluQRS (LTV02_30380).
(2) L-Glutamyl-tRNA(Glu) => (S)-4-Amino-5-oxopentanoate. L-Glutamyl-tRNA(Glu) + NADPH + H+ <=> (S)-4-Amino-5-oxopentanoate + tRNA(Glu) + NADP+ (R04109, EC 1.2.1.70). Catalysed by glutamyl-tRNA reductase: LTV02_24625.
(3) (S)-4-Amino-5-oxopentanoate => 5-Aminolevulinate. 5-Aminolevulinate <=> (S)-4-Amino-5-oxopentanoate (R02272, EC 5.4.3.8). Catalysed by glutamate-1-semialdehyde 2,1-aminomutase: LTV02_14510, hemL (LTV02_24580).
(4) 5-Aminolevulinate => Porphobilinogen. 2 5-Aminolevulinate <=> Porphobilinogen + 2 H2O (R00036, EC 4.2.1.24). Catalysed by porphobilinogen synthase: hemB (LTV02_24605).
(5) Porphobilinogen => Hydroxymethylbilane. 4 Porphobilinogen + H2O <=> Hydroxymethylbilane + 4 Ammonia (R00084, EC 2.5.1.61). Catalysed by hydroxymethylbilane synthase: hemC (LTV02_24620).
(6) Hydroxymethylbilane => Uroporphyrinogen III. Hydroxymethylbilane <=> Uroporphyrinogen III + H2O (R03165, EC 4.2.1.75). Catalysed by uroporphyrinogen III methyltransferase / synthase: LTV02_24615.
(7) Uroporphyrinogen III => Coproporphyrinogen III. Uroporphyrinogen III <=> Coproporphyrinogen III + 4 CO2 (R03197, EC 4.1.1.37). Catalysed by uroporphyrinogen decarboxylase: hemE (LTV02_04665).
(8) Coproporphyrinogen III => Protoporphyrinogen IX. Coproporphyrinogen III + 2 S-Adenosyl-L-methionine <=> Protoporphyrinogen IX + 2 CO2 + 2 L-Methionine + 2 5'-Deoxyadenosine (R06895, EC 1.3.98.3). Catalysed by oxygen-independent coproporphyrinogen III oxidase: LTV02_37870.
(9) Protoporphyrinogen IX => Protoporphyrin. Protoporphyrinogen IX + 3 Oxygen <=> Protoporphyrin + 3 Hydrogen peroxide (R03222, EC 1.3.3.4). Catalysed by protoporphyrinogen/coproporphyrinogen III oxidase: LTV02_04670.
(10) Protoporphyrin => Heme. Protoporphyrin + Fe2+ <=> Heme + 2 H+ (R00310, EC 4.98.1.1). Catalysed by protoporphyrin/coproporphyrin ferrochelatase: LTV02_08885.

Heme biosynthesis, bacteria, glutamyl-tRNA => coproporphyrin III => heme (module M00926, complete in this genome):
(1) L-Glutamyl-tRNA(Glu) => (S)-4-Amino-5-oxopentanoate. Reaction R04109 (LTV02_24625), as in step 2 of module M00121.
(2) (S)-4-Amino-5-oxopentanoate => 5-Aminolevulinate. Reaction R02272 (LTV02_14510, hemL), as in step 3 of module M00121.
(3) 5-Aminolevulinate => Porphobilinogen. Reaction R00036 (hemB), as in step 4 of module M00121.
(4) Porphobilinogen => Hydroxymethylbilane. Reaction R00084 (hemC), as in step 5 of module M00121.
(5) Hydroxymethylbilane => Uroporphyrinogen III. Reaction R03165 (LTV02_24615), as in step 6 of module M00121.
(6) Uroporphyrinogen III => Coproporphyrinogen III. Reaction R03197 (hemE), as in step 7 of module M00121.
(7) Coproporphyrinogen III => Coproporphyrin III. Coproporphyrinogen III + 3 Oxygen <=> Coproporphyrin III + 3 Hydrogen peroxide (R04178, EC 1.3.3.15). Catalysed by protoporphyrinogen/coproporphyrinogen III oxidase: LTV02_04670.
(8) Coproporphyrin III => Fe-coproporphyrin III. Fe-coproporphyrin III + 2 H+ <=> Coproporphyrin III + Fe2+ (R11329, EC 4.99.1.9). Catalysed by protoporphyrin/coproporphyrin ferrochelatase: LTV02_08885.
(9) Fe-coproporphyrin III => Heme. Fe-coproporphyrin III + 2 Hydrogen peroxide <=> Heme + 2 CO2 + 4 H2O (R11522, EC 1.3.98.5). Catalysed by hydrogen peroxide-dependent heme synthase: LTV02_04690.

Siroheme biosynthesis, glutamyl-tRNA => siroheme (module M00846, complete in this genome):
(1) L-Glutamyl-tRNA(Glu) => (S)-4-Amino-5-oxopentanoate. Reaction R04109 (LTV02_24625), as in step 2 of module M00121.
(2) (S)-4-Amino-5-oxopentanoate => 5-Aminolevulinate. Reaction R02272 (LTV02_14510, hemL), as in step 3 of module M00121.
(3) 5-Aminolevulinate => Porphobilinogen. Reaction R00036 (hemB), as in step 4 of module M00121.
(4) Porphobilinogen => Hydroxymethylbilane. Reaction R00084 (hemC), as in step 5 of module M00121.
(5) Hydroxymethylbilane => Uroporphyrinogen III. Reaction R03165 (LTV02_24615), as in step 6 of module M00121.
(6) Uroporphyrinogen III => Precorrin 2. 2 S-Adenosyl-L-methionine + Uroporphyrinogen III <=> 2 S-Adenosyl-L-homocysteine + Precorrin 2 (R03194, EC 2.1.1.107). Catalysed by uroporphyrin-III C-methyltransferase / precorrin-2 dehydrogenase / sirohydrochlorin ferrochelatase: cobA (LTV02_01905); uroporphyrinogen III methyltransferase / synthase: LTV02_24615.
(7) Precorrin 2 => Sirohydrochlorin. Precorrin 2 + NAD+ <=> Sirohydrochlorin + NADH + H+ (R03947, EC 1.3.1.76). Catalysed by uroporphyrin-III C-methyltransferase / precorrin-2 dehydrogenase / sirohydrochlorin ferrochelatase: cobA.
(8) Sirohydrochlorin => Siroheme. Siroheme + 2 H+ <=> Fe2+ + Sirohydrochlorin (R02864, EC 4.99.1.4). Catalysed by uroporphyrin-III C-methyltransferase / precorrin-2 dehydrogenase / sirohydrochlorin ferrochelatase: cobA.

Tetrahydrofolate biosynthesis, GTP => THF (module M00126, complete in this genome):
(1) GTP => Formamidopyrimidine nucleoside triphosphate. GTP + H2O <=> Formamidopyrimidine nucleoside triphosphate (R00428, EC 3.5.4.16). Catalysed by GTP cyclohydrolase IA: folE (LTV02_29320).
(2) Formamidopyrimidine nucleoside triphosphate => 2,5-Diaminopyrimidine nucleoside triphosphate. Formamidopyrimidine nucleoside triphosphate + H2O <=> 2,5-Diaminopyrimidine nucleoside triphosphate + Formate (R05046, EC 3.5.4.16). Catalysed by GTP cyclohydrolase IA: folE.
(3) 2,5-Diaminopyrimidine nucleoside triphosphate <=> 2,5-Diamino-6-(5'-triphosphoryl-3',4'-trihydroxy-2'-oxopentyl)-amino-4-oxopyrimidine (R05048, EC 3.5.4.16). Catalysed by GTP cyclohydrolase IA: folE.
(4) 2,5-Diamino-6-(5'-triphosphoryl-3',4'-trihydroxy-2'-oxopentyl)-amino-4-oxopyrimidine => 7,8-Dihydroneopterin 3'-triphosphate. 7,8-Dihydroneopterin 3'-triphosphate + H2O <=> 2,5-Diamino-6-(5'-triphosphoryl-3',4'-trihydroxy-2'-oxopentyl)-amino-4-oxopyrimidine (R04639, EC 3.5.4.16). Catalysed by GTP cyclohydrolase IA: folE.
(5) 7,8-Dihydroneopterin 3'-triphosphate => Dihydroneopterin phosphate. Reaction R04638. No gene is listed for this step.
(6) Dihydroneopterin phosphate => 7,8-Dihydroneopterin. Reaction R04621. No gene is listed for this step.
- Alternative to steps 5-6: 7,8-Dihydroneopterin 3'-triphosphate => 7,8-Dihydroneopterin. 7,8-Dihydroneopterin 3'-triphosphate + 3 H2O <=> 7,8-Dihydroneopterin + 3 Orthophosphate (R04620, EC 3.1.3.1). Catalysed by alkaline phosphatase D: LTV02_06465, LTV02_19255, LTV02_27645, LTV02_34105.
(7) 7,8-Dihydroneopterin => 6-(Hydroxymethyl)-7,8-dihydropterin. 7,8-Dihydroneopterin <=> Glycolaldehyde + 6-(Hydroxymethyl)-7,8-dihydropterin (R03504, EC 4.1.2.25). Catalysed by 7,8-dihydroneopterin aldolase/epimerase/oxygenase: folB (LTV02_29310).
(8) 6-(Hydroxymethyl)-7,8-dihydropterin => 6-Hydroxymethyl-7,8-dihydropterin diphosphate. ATP + 6-(Hydroxymethyl)-7,8-dihydropterin <=> AMP + 6-Hydroxymethyl-7,8-dihydropterin diphosphate (R03503, EC 2.7.6.3). Catalysed by 2-amino-4-hydroxy-6-hydroxymethyldihydropteridine diphosphokinase: folK (LTV02_29305).
(9) From the product of step 7: 6-(Hydroxymethyl)-7,8-dihydropterin => Dihydropteroate. 6-(Hydroxymethyl)-7,8-dihydropterin + 4-Aminobenzoate <=> Dihydropteroate + H2O (R03066, EC 2.5.1.15). Catalysed by dihydropteroate synthase: folP (LTV02_21260), folP (LTV02_29315).
(10) From the product of step 8: 6-Hydroxymethyl-7,8-dihydropterin diphosphate => Dihydropteroate. 6-Hydroxymethyl-7,8-dihydropterin diphosphate + 4-Aminobenzoate <=> Diphosphate + Dihydropteroate (R03067, EC 2.5.1.15). Catalysed by dihydropteroate synthase: folP.
(11) Dihydropteroate => Dihydrofolate. ATP + Dihydropteroate + L-Glutamate <=> ADP + Orthophosphate + Dihydrofolate (R02237, EC 6.3.2.12, 6.3.2.17). Catalysed by dihydrofolate synthase / folylpolyglutamate synthase: LTV02_38370.
(12) Dihydrofolate <=> Tetrahydrofolate. Tetrahydrofolate + NAD+ <=> Dihydrofolate + NADH + H+ (R00936, EC 1.5.1.3). Catalysed by dihydrofolate reductase: LTV02_23495. Alternatively: Tetrahydrofolate + NADP+ <=> Dihydrofolate + NADPH + H+ (R00939, EC 1.5.1.3). Catalysed by dihydrofolate reductase: LTV02_23495.

NAD biosynthesis, aspartate => quinolinate => NAD (module M00115, complete in this genome):
(1) L-Aspartate => Iminoaspartate. L-Aspartate + Oxygen <=> Iminoaspartate + Hydrogen peroxide (R00481, EC 1.4.3.16). Catalysed by L-aspartate oxidase: LTV02_34985.
(2) Iminoaspartate => Quinolinate. Quinolinate + 2 H2O + Orthophosphate <=> Iminoaspartate + Glycerone phosphate (R04292, EC 2.5.1.72). Catalysed by quinolinate synthase: nadA (LTV02_34980).
(3) Quinolinate => Nicotinate D-ribonucleotide. Nicotinate D-ribonucleotide + Diphosphate + CO2 <=> Quinolinate + 5-Phospho-alpha-D-ribose 1-diphosphate (R03348, EC 2.4.2.19). Catalysed by nicotinate-nucleotide pyrophosphorylase (carboxylating): nadC (LTV02_34990).
(4) Nicotinate D-ribonucleotide => Deamino-NAD+. ATP + Nicotinate D-ribonucleotide <=> Diphosphate + Deamino-NAD+ (R03005, EC 2.7.7.18). Catalysed by nicotinate-nucleotide adenylyltransferase: nadD (LTV02_38810).
(5) Deamino-NAD+ => NAD+. ATP + Deamino-NAD+ + Ammonia <=> AMP + Diphosphate + NAD+ (R00189, EC 6.3.1.5). Catalysed by NAD+ synthase: nadE (LTV02_39060). Alternatively: ATP + Deamino-NAD+ + L-Glutamine + H2O <=> AMP + Diphosphate + NAD+ + L-Glutamate (R00257, EC 6.3.5.1). Catalysed by NAD+ synthase (glutamine-hydrolysing): LTV02_06840.

Pyrimidine ribonucleotide biosynthesis, UMP => UDP/UTP,CDP/CTP (module M00052, complete in this genome):
(1) UMP <=> UDP. ATP + UMP <=> ADP + UDP (R00158, EC 2.7.4.22). Catalysed by uridylate kinase: pyrH (LTV02_01610).
(2) UDP <=> UTP. ATP + UDP <=> ADP + UTP (R00156, EC 2.7.4.6). Catalysed by nucleoside-diphosphate kinase: ndk (LTV02_38380).
(3) UTP => CTP. ATP + UTP + Ammonia <=> ADP + Orthophosphate + CTP (R00571, EC 6.3.4.2). Catalysed by CTP synthase: LTV02_17260. Alternatively: ATP + UTP + L-Glutamine + H2O <=> ADP + Orthophosphate + CTP + L-Glutamate (R00573, EC 6.3.4.2). Catalysed by CTP synthase: LTV02_17260.
(4) CTP <=> CDP. ATP + CDP <=> ADP + CTP (R00570, EC 2.7.4.6). Catalysed by nucleoside-diphosphate kinase: ndk.

Pantothenate biosynthesis, valine/L-aspartate => pantothenate (module M00119, complete in this genome):
(1) L-Valine <=> 3-Methyl-2-oxobutanoic acid. L-Valine + 2-Oxoglutarate <=> 3-Methyl-2-oxobutanoic acid + L-Glutamate (R01214, EC 2.6.1.42). Catalysed by branched-chain amino acid aminotransferase: LTV02_33935.
(2) 3-Methyl-2-oxobutanoic acid => 2-Dehydropantoate. 5,10-Methylenetetrahydrofolate + 3-Methyl-2-oxobutanoic acid + H2O <=> Tetrahydrofolate + 2-Dehydropantoate (R01226, EC 2.1.2.11). Catalysed by 3-methyl-2-oxobutanoate hydroxymethyltransferase: panB (LTV02_17555).
(3) 2-Dehydropantoate => (R)-Pantoate. (R)-Pantoate + NADP+ <=> 2-Dehydropantoate + NADPH + H+ (R02472, EC 1.1.1.169). Catalysed by 2-dehydropantoate 2-reductase: LTV02_13435, LTV02_16945.
(4) New starting compound: L-Aspartate => beta-Alanine. L-Aspartate <=> beta-Alanine + CO2 (R00489, EC 4.1.1.11). Catalysed by aspartate 1-decarboxylase: LTV02_29280.
(5) (R)-Pantoate + beta-Alanine => Pantothenate. ATP + (R)-Pantoate + beta-Alanine <=> AMP + Diphosphate + Pantothenate (R02473, EC 6.3.2.1). Catalysed by pantoate--beta-alanine ligase: panC (LTV02_29285).

Biotin biosynthesis, pimeloyl-ACP/CoA => biotin (module M00123, complete in this genome):
(1) Pimeloyl-[acyl-carrier protein] => 8-Amino-7-oxononanoate. Pimeloyl-[acyl-carrier protein] + L-Alanine <=> 8-Amino-7-oxononanoate + Acyl-carrier protein + CO2 (R10124, EC 2.3.1.47). Catalysed by 8-amino-7-oxononanoate synthase: LTV02_34890.
(2) New starting compound: Pimeloyl-CoA => 8-Amino-7-oxononanoate. Pimeloyl-CoA + L-Alanine <=> 8-Amino-7-oxononanoate + CoA + CO2 (R03210, EC 2.3.1.47). Catalysed by 8-amino-7-oxononanoate synthase: LTV02_34890.
(3) 8-Amino-7-oxononanoate => 7,8-Diaminononanoate. S-Adenosyl-L-methionine + 8-Amino-7-oxononanoate <=> S-Adenosyl-4-methylthio-2-oxobutanoate + 7,8-Diaminononanoate (R03231, EC 2.6.1.62). Catalysed by adenosylmethionine---8-amino-7-oxononanoate aminotransferase: LTV02_34880.
(4) 7,8-Diaminononanoate => Dethiobiotin. ATP + 7,8-Diaminononanoate + CO2 <=> ADP + Orthophosphate + Dethiobiotin (R03182, EC 6.3.3.3). Catalysed by dethiobiotin synthetase: bioD (LTV02_34895).
(5) Dethiobiotin => Biotin. Dethiobiotin + Sulfur donor + 2 S-Adenosyl-L-methionine + 2 e- + 2 H+ <=> Biotin + 2 L-Methionine + 2 5'-Deoxyadenosine (R01078, EC 2.8.1.6). Catalysed by biotin synthase: bioB (LTV02_34960).

Adenine ribonucleotide biosynthesis, IMP => ADP,ATP (module M00049, complete in this genome):
(1) IMP => N6-(1,2-Dicarboxyethyl)-AMP. GTP + IMP + L-Aspartate <=> GDP + Orthophosphate + N6-(1,2-Dicarboxyethyl)-AMP (R01135, EC 6.3.4.4). Catalysed by adenylosuccinate synthase: LTV02_06645, LTV02_33275.
(2) N6-(1,2-Dicarboxyethyl)-AMP => AMP. N6-(1,2-Dicarboxyethyl)-AMP <=> Fumarate + AMP (R01083, EC 4.3.2.2). Catalysed by adenylosuccinate lyase: purB (LTV02_28470).
(3) AMP => ADP. ATP + AMP <=> 2 ADP (R00127, EC 2.7.4.3). Catalysed by adenylate kinase: LTV02_26230, LTV02_27095.
(4) ADP => ATP. ATP + NDP <=> ADP + Nucleoside triphosphate (R00331, EC 2.7.4.6). Catalysed by nucleoside-diphosphate kinase: ndk.

Lipoic acid biosynthesis, plants and bacteria, octanoyl-ACP => dihydrolipoyl-E2/H (module M00881, complete in this genome):
(1) Octanoyl-[acp] => [Lipoyl-carrier protein E2]-N6-octanoyl-L-lysine. Octanoyl-[acp] + Lipoyl-carrier protein E2 <=> [Lipoyl-carrier protein E2]-N6-octanoyl-L-lysine + Acyl-carrier protein (R12427, EC 2.3.1.181). Catalysed by lipoyl(octanoyl) transferase: lipB (LTV02_17405).
(2) [Lipoyl-carrier protein E2]-N6-octanoyl-L-lysine => Enzyme N6-(dihydrolipoyl)lysine. [Lipoyl-carrier protein E2]-N6-octanoyl-L-lysine + [Fe-S] cluster scaffold protein carrying a [4Fe-4S]2+ cluster + 2 S-Adenosyl-L-methionine + 2 Reduced [2Fe-2S] ferredoxin + 8 H+ <=> Enzyme N6-(dihydrolipoyl)lysine + [Fe-S] cluster scaffold protein + 2 Hydrogen sulfide + 4 Fe2+ + 2 L-Methionine + 2 5'-Deoxyadenosine + 2 Oxidized [2Fe-2S] ferredoxin (R12423, EC 2.8.1.8). Catalysed by lipoyl synthase: lipA (LTV02_17410).
(3) From the substrate of step 1: Octanoyl-[acp] => [Glycine cleavage system H]-N6-octanoyl-L-lysine. Octanoyl-[acp] + Glycine cleavage system H <=> [Glycine cleavage system H]-N6-octanoyl-L-lysine + Acyl-carrier protein (R12428, EC 2.3.1.181). Catalysed by lipoyl(octanoyl) transferase: lipB.
(4) [Glycine cleavage system H]-N6-octanoyl-L-lysine => Dihydrolipoylprotein. [Glycine cleavage system H]-N6-octanoyl-L-lysine + [Fe-S] cluster scaffold protein carrying a [4Fe-4S]2+ cluster + 2 S-Adenosyl-L-methionine + 2 Reduced [2Fe-2S] ferredoxin + 8 H+ <=> Dihydrolipoylprotein + [Fe-S] cluster scaffold protein + 2 Hydrogen sulfide + 4 Fe2+ + 2 L-Methionine + 2 5'-Deoxyadenosine + 2 Oxidized [2Fe-2S] ferredoxin (R12424, EC 2.8.1.8). Catalysed by lipoyl synthase: lipA.

Cobalamin biosynthesis, aerobic, uroporphyrinogen III => precorrin 2 => cobyrinate a,c-diamide (module M00925, partly present):
(1) Uroporphyrinogen III => Precorrin 2. Reaction R03194 (cobA, LTV02_24615), as in step 6 of module M00846.
(2) Precorrin 2 => Precorrin 3A. S-Adenosyl-L-methionine + Precorrin 2 <=> S-Adenosyl-L-homocysteine + Precorrin 3A + H+ (R03948, EC 2.1.1.130). Catalysed by precorrin-2 C20-methyltransferase / precorrin-3B C17-methyltransferase: LTV02_13095.
(3) Precorrin 3A => Precorrin 3B. Precorrin 3A + Oxygen + NADH + H+ <=> Precorrin 3B + NAD+ + H2O (R05217, EC 1.14.13.83). Catalysed by precorrin-3B synthase: cobG (LTV02_13065).
(4) Precorrin 3B => Precorrin 4. S-Adenosyl-L-methionine + Precorrin 3B <=> S-Adenosyl-L-homocysteine + Precorrin 4 (R05180, EC 2.1.1.131). Catalysed by precorrin-2 C20-methyltransferase / precorrin-3B C17-methyltransferase: LTV02_13095.
(5) Precorrin 4 => Precorrin 5. S-Adenosyl-L-methionine + Precorrin 4 <=> S-Adenosyl-L-homocysteine + Precorrin 5 (R05181, EC 2.1.1.133). Catalysed by precorrin-4/cobalt-precorrin-4 C11-methyltransferase: cobM (LTV02_23700).
(6) Precorrin 5 => Precorrin 6X. Precorrin 6X + Acetate + S-Adenosyl-L-homocysteine <=> Precorrin 5 + S-Adenosyl-L-methionine + H2O (R05219, EC 2.1.1.152). Catalysed by precorrin-6A synthase: cobF (LTV02_23485).
(7) Precorrin 6X => Precorrin 6Y. Precorrin 6Y + NADP+ <=> Precorrin 6X + NADPH + H+ (R05150, EC 1.3.1.54). Catalysed by precorrin-6A/cobalt-precorrin-6A reductase: LTV02_13105.
(8) Precorrin 6Y => Precorrin 8X. 2 S-Adenosyl-L-methionine + Precorrin 6Y <=> 2 S-Adenosyl-L-homocysteine + Precorrin 8X + CO2 (R05149, EC 2.1.1.132). Catalysed by precorrin-6B C5,15-methyltransferase / cobalt-precorrin-6B C5,C15-methyltransferase: cbiE (LTV02_13325).
(9) Precorrin 8X <=> Hydrogenobyrinate (R05177, EC 5.4.99.61). Catalysed by precorrin-8X/cobalt-precorrin-8 methylmutase: LTV02_13090.
(10) Hydrogenobyrinate => Hydrogenobyrinate a,c diamide. Hydrogenobyrinate + 2 L-Glutamine + 2 ATP + 2 H2O <=> Hydrogenobyrinate a,c diamide + 2 Orthophosphate + 2 L-Glutamate + 2 ADP (R05224, EC 6.3.5.9). Catalysed by cobyrinic acid a,c-diamide synthase: LTV02_01875.
(11) Hydrogenobyrinate a,c diamide => Cob(II)yrinate a,c diamide. Hydrogenobyrinate a,c diamide + Cobalt ion + ATP + H2O <=> Cob(II)yrinate a,c diamide + Orthophosphate + ADP + H+ (R05227, EC 6.6.1.2). Catalysed by cobaltochelatase CobN: cobN (LTV02_13055).

Menaquinone biosynthesis, chorismate (+ polyprenyl-PP) => menaquinol (module M00116, partly present):
(1) Chorismate <=> Isochorismate. Reaction R01717. No gene is listed for this step.
(2) Isochorismate => 2-Succinyl-5-enolpyruvyl-6-hydroxy-3-cyclohexene-1-carboxylate. Isochorismate + 2-Oxoglutarate <=> 2-Succinyl-5-enolpyruvyl-6-hydroxy-3-cyclohexene-1-carboxylate + CO2 (R08165, EC 2.2.1.9). Catalysed by 2-succinyl-5-enolpyruvyl-6-hydroxy-3-cyclohexene-1-carboxylate synthase: menD (LTV02_20200), menD (LTV02_24415).
(3) 2-Succinyl-5-enolpyruvyl-6-hydroxy-3-cyclohexene-1-carboxylate => (1R,6R)-6-Hydroxy-2-succinylcyclohexa-2,4-diene-1-carboxylate. Reaction R08166. No gene is listed for this step.
(4) (1R,6R)-6-Hydroxy-2-succinylcyclohexa-2,4-diene-1-carboxylate => 2-Succinylbenzoate. 2-Succinylbenzoate + H2O <=> (1R,6R)-6-Hydroxy-2-succinylcyclohexa-2,4-diene-1-carboxylate (R04031, EC 4.2.1.113). Catalysed by o-succinylbenzoate synthase: LTV02_32400.
(5) 2-Succinylbenzoate => 2-Succinylbenzoyl-CoA. ATP + 2-Succinylbenzoate + CoA <=> AMP + Diphosphate + 2-Succinylbenzoyl-CoA (R04030, EC 6.2.1.26). Catalysed by o-succinylbenzoate---CoA ligase: LTV02_20195, menE (LTV02_24455).
(6) 2-Succinylbenzoyl-CoA => 1,4-Dihydroxy-2-naphthoyl-CoA. 2-Succinylbenzoyl-CoA <=> 1,4-Dihydroxy-2-naphthoyl-CoA + H2O (R07263, EC 4.1.3.36). Catalysed by naphthoate synthase: LTV02_24430.
(7) 1,4-Dihydroxy-2-naphthoyl-CoA => 1,4-Dihydroxy-2-naphthoate. 1,4-Dihydroxy-2-naphthoyl-CoA + H2O <=> 1,4-Dihydroxy-2-naphthoate + CoA (R07262, EC 3.1.2.28). Catalysed by 1,4-dihydroxy-2-naphthoyl-CoA hydrolase: LTV02_14110.
(8) 1,4-Dihydroxy-2-naphthoate + all-trans-Polyprenyl diphosphate => Demethylmenaquinol. all-trans-Polyprenyl diphosphate + 1,4-Dihydroxy-2-naphthoate <=> Demethylmenaquinol + Diphosphate + CO2 (R10757, EC 2.5.1.74). Catalysed by 1,4-dihydroxy-2-naphthoate polyprenyltransferase: LTV02_24500.
(9) Demethylmenaquinol => Menaquinol. Demethylmenaquinol + S-Adenosyl-L-methionine <=> Menaquinol + S-Adenosyl-L-homocysteine (R09736, EC 2.1.1.163). Catalysed by demethylmenaquinone methyltransferase / 2-methoxy-6-polyprenyl-1,4-benzoquinol methylase: LTV02_24380.

Cobalamin biosynthesis, cobyrinate a,c-diamide => cobalamin (module M00122, partly present):
(1) Cob(II)yrinate a,c diamide => Adenosyl cobyrinate a,c diamide. 2 ATP + 2 Cob(II)yrinate a,c diamide + [Reduced NADPH---hemoprotein reductase] <=> 2 Triphosphate + 2 Adenosyl cobyrinate a,c diamide + [Oxidized NADPH---hemoprotein reductase] (R12184, EC 2.5.1.17). Catalysed by cob(I)alamin adenosyltransferase: LTV02_25295; cob(I)alamin adenosyltransferase: cobO (LTV02_01870).
(2) Adenosyl cobyrinate a,c diamide => Adenosyl cobyrinate hexaamide. Adenosyl cobyrinate a,c diamide + 4 L-Glutamine + 4 ATP + 4 H2O <=> Adenosyl cobyrinate hexaamide + 4 L-Glutamate + 4 Orthophosphate + 4 ADP (R05225, EC 6.3.5.10). Catalysed by adenosylcobyric acid synthase: LTV02_01835.
(3) Adenosyl cobyrinate hexaamide => Adenosyl cobinamide. ATP + Adenosyl cobyrinate hexaamide + (R)-1-Aminopropan-2-ol <=> ADP + Orthophosphate + Adenosyl cobinamide (R07302, EC 6.3.1.10). Catalysed by adenosylcobinamide-phosphate synthase: LTV02_17645.
(4) Adenosyl cobinamide => Adenosyl cobinamide phosphate. Reaction R05221 or R06558. No gene is listed for this step.
- Alternative to steps 3-4: Adenosyl cobyrinate hexaamide => Adenosyl cobinamide phosphate. Adenosyl cobyrinate hexaamide + D-1-Aminopropan-2-ol O-phosphate + ATP <=> Adenosyl cobinamide phosphate + ADP + Orthophosphate (R06529, EC 6.3.1.10). Catalysed by adenosylcobinamide-phosphate synthase: LTV02_17645.
(5) Adenosyl cobinamide phosphate => Adenosine-GDP-cobinamide. Reaction R05222. No gene is listed for this step.
(6) New starting compound: Dimethylbenzimidazole => N1-(5-Phospho-alpha-D-ribosyl)-5,6-dimethylbenzimidazole. Nicotinate D-ribonucleotide + Dimethylbenzimidazole <=> Nicotinate + N1-(5-Phospho-alpha-D-ribosyl)-5,6-dimethylbenzimidazole + H+ (R04148, EC 2.4.2.21). Catalysed by nicotinate-nucleotide--dimethylbenzimidazole phosphoribosyltransferase: cobT (LTV02_33990).
(7) N1-(5-Phospho-alpha-D-ribosyl)-5,6-dimethylbenzimidazole => alpha-Ribazole. N1-(5-Phospho-alpha-D-ribosyl)-5,6-dimethylbenzimidazole + H2O <=> alpha-Ribazole + Orthophosphate (R04594, EC 3.1.3.73). Catalysed by alpha-ribazole phosphatase: LTV02_35305; ribonuclease H / adenosylcobalamin/alpha-ribazole phosphatase: LTV02_17610.
(8) Adenosine-GDP-cobinamide + alpha-Ribazole => Cobamide coenzyme. Cobamide coenzyme + GMP <=> Adenosine-GDP-cobinamide + alpha-Ribazole (R05223, EC 2.7.8.26). Catalysed by adenosylcobinamide-GDP ribazoletransferase: LTV02_33995.

Riboflavin biosynthesis, plants and bacteria, GTP => riboflavin/FMN/FAD (module M00125, partly present):
(1) GTP => 2,5-Diamino-6-(5-phospho-D-ribosylamino)pyrimidin-4(3H)-one. GTP + 4 H2O <=> Formate + 2,5-Diamino-6-(5-phospho-D-ribosylamino)pyrimidin-4(3H)-one + 2 Orthophosphate (R00425, EC 3.5.4.25). Catalysed by GTP cyclohydrolase II: LTV02_11180, LTV02_11185, LTV02_24125; 3,4-dihydroxy 2-butanone 4-phosphate synthase / GTP cyclohydrolase II: ribB (LTV02_04255), LTV02_06870, LTV02_38660.
(2) 2,5-Diamino-6-(5-phospho-D-ribosylamino)pyrimidin-4(3H)-one => 5-Amino-6-(5'-phosphoribosylamino)uracil. Reaction R03459. No gene is listed for this step.
(3) 5-Amino-6-(5'-phosphoribosylamino)uracil => 5-Amino-6-(5'-phospho-D-ribitylamino)uracil. Reaction R03458. No gene is listed for this step.
